Arginine biosynthesis in Saccharomyces cerevisiae S288C
Subsystem of Model Exported from COBRA Toolbox (hongzhonglu/yeast_GEM_multi_omics_analysis), a genome-scale metabolic model of Saccharomyces cerevisiae S288C. It holds 8 reactions and 7 genes.

1. N-acteylglutamate synthase
   acetyl-CoA + L-glutamate ⇌ CoA + H+ + N-acetyl-L-glutamate  (cytoplasm)
   Genes: ARG2 [YJL071W] or ARG7 [YMR062C]

2. acetylglutamate kinase
   ATP + N-acetyl-L-glutamate → ADP + N-acetyl-L-gamma-glutamyl phosphate  (cytoplasm)
   Genes: ARG56 [YER069W]

3. N-acetyl-g-glutamyl-phosphate reductase
   H+ + N-acetyl-L-gamma-glutamyl phosphate + NADPH → 2-acetamido-5-oxopentanoate + NADP(+) + phosphate  (cytoplasm)
   Genes: ARG56 [YER069W]

4. acteylornithine transaminase
   2-acetamido-5-oxopentanoate + L-glutamate → 2-oxoglutarate + N(2)-acetyl-L-ornithine  (cytoplasm)
   Genes: ARG8 [YOL140W]

5. ornithine transacetylase
   L-glutamate + N(2)-acetyl-L-ornithine → N-acetyl-L-glutamate + ornithine  (cytoplasm)
   Genes: ARG7 [YMR062C]

6. ornithine carbamoyltransferase
   carbamoyl phosphate + ornithine → H+ + L-citrulline + phosphate  (cytoplasm)
   Genes: ARG3 [YJL088W]

7. argininosuccinate synthase
   ATP + L-aspartate + L-citrulline ⇌ (N(omega)-L-arginino)succinic acid + AMP + diphosphate + H+  (cytoplasm)
   Genes: ARG1 [YOL058W]
   Note: MetaNetX ID curated (PR #220)

8. argininosuccinate lyase
   (N(omega)-L-arginino)succinic acid ⇌ fumarate + L-arginine  (cytoplasm)
   Genes: ARG4 [YHR018C]
   Note: MetaNetX ID curated (PR #220)

Genes: ARG56, ARG8, ARG4, ARG1, ARG2, ARG7, ARG3